# Cardiolipin Biosynthesis CL(8:0/i-13:0/i-15:0/a-25:0) (SMP0378241)

Organism: Homo sapiens
Category: Metabolite Pathway / Metabolic

## Summary
Cardiolipin (CL) is an important component of the inner mitochondrial membrane where it constitutes about 20% of the total lipid composition. It is essential for the optimal function of numerous enzymes that are involved in mitochondrial energy metabolism (Wikipedia). Cardiolipin biosynthesis occurs mainly in the mitochondria, but there also exists an alternative synthesis route for CDP-diacylglycerol that takes place in the endoplasmic reticulum. This second route may supplement this pathway. All membrane-localized enzymes are coloured dark green in the image. First, dihydroxyacetone phosphate (or glycerone phosphate) from glycolysis is used by the cytosolic enzyme glycerol-3-phosphate dehydrogenase [NAD(+)] to synthesize sn-glycerol 3-phosphate. Second, the mitochondrial outer membrane enzyme glycerol-3-phosphate acyltransferase esterifies an acyl-group to the sn-1 position of sn-glycerol 3-phosphate to form 1-acyl-sn-glycerol 3-phosphate (lysophosphatidic acid or LPA). Third, the enzyme 1-acyl-sn-glycerol-3-phosphate acyltransferase converts LPA into phosphatidic acid (PA or 1,2-diacyl-sn-glycerol 3-phosphate) by esterifying an acyl-group to the sn-2 position of the glycerol backbone. PA is then transferred to the inner mitochondrial membrane to continue cardiolipin synthesis. Fourth, magnesium-dependent phosphatidate cytidylyltransferase catalyzes the conversion of PA into CDP-diacylglycerol. Fifth, CDP-diacylglycerol--glycerol-3-phosphate 3-phosphatidyltransferase synthesizes phosphatidylglycerophosphate (PGP). Sixth, phosphatidylglycerophosphatase and protein-tyrosine phosphatase dephosphorylates PGP to form phosphatidylglycerol (PG). Last, cardiolipin synthase catalyzes the synthesis of cardiolipin by transferring a phosphatidyl group from a second CDP-diacylglycerol to PG. It requires a divalent metal cation cofactor.

## Reactions among these elements
1. Dihydroxyacetone phosphate + NADH => Glycerol 3-phosphate + NAD; enzyme: Glycerol-3-phosphate dehydrogenase [NAD(+)], cytoplasmic (GPD1)
2. Octanoyl-CoA + Glycerol 3-phosphate => Coenzyme A + LysoPA(8:0/0:0); enzyme: Glycerol-3-phosphate acyltransferase (GPAM)
3. LysoPA(8:0/0:0) + Isotridecanoyl-CoA => Coenzyme A + PA(8:0/i-13:0); enzyme: 1-Acyl-sn-glycerol-3-phosphate acyltransferase epsilon

## Proteins
Glycerol-3-phosphate dehydrogenase [NAD(+)], cytoplasmic (GPD1, P21695); 1-Acyl-sn-glycerol-3-phosphate acyltransferase epsilon (AGPAT5, Q9NUQ2); Phosphatidate cytidylyltransferase 2 (CDS2, O95674); CDP-diacylglycerol--glycerol-3-phosphate 3-phosphatidyltransferase, mitochondrial (PGS1, Q32NB8); Phosphatidylglycerophosphatase and protein-tyrosine phosphatase 1 (PTPMT1, Q8WUK0); Cardiolipin synthase (CRLS1, Q9UJA2); Glycerol-3-phosphate acyltransferase

## Genes in the diagram
GPAM

## Metabolites
CDP-DG(i-15:0/a-25:0); Coenzyme A; Cytidine monophosphate; Cytidine triphosphate; Dihydroxyacetone phosphate; Glycerol 3-phosphate; Hydrogen Ion; Isotridecanoyl-CoA; LysoPA(8:0/0:0); NAD; NADH; Octanoyl-CoA; PA(8:0/i-13:0); PG(16:0/16:0); Phosphate; Pyrophosphate; Water

## References
PMID 16678169, PMID 21173190, PMID 22409430, PMID 18238778, PMID 16460752, PMID 24549054, PMID 7772607, PMID 14702039, PMID 17974005